acrylate degradation in an organism or community that the file does not name
Subsystem of Cecum.out.p_ctg.gfa.seq.fa.len.circular.fa.085 (ParkinsonLab/ChickenGIT_modeling), a genome-scale metabolic model of an organism or community that the file does not name. It holds 3 reactions and 1 gene.

- NAD + CoA + 3-Oxopropanoate => CO2 + NADH + Acetyl-CoA in the cytosol. 3-Oxopropanoate:NAD+ oxidoreductase (decarboxylating, CoA-acetylating) (EC 1.2.1.18), encoded by Cecum_out_p_ctg_gfa_seq_fa_len_circular__917476_916109.
- CoA + NADP + 3-Oxopropanoate => CO2 + Acetyl-CoA + NADPH in the cytosol. 3-Oxopropanoate:NADP+ oxidoreductase (decarboxylating, CoA-acetylating) (EC 1.2.1.18), encoded by Cecum_out_p_ctg_gfa_seq_fa_len_circular__917476_916109.
- CoA + NADP + 3-Oxopropanoate <=> H+ + NADPH + Malonyl-CoA in the cytosol. 3-oxopropanoate:NADP+ oxidoreductase (CoA-malonylating) (EC 1.2.1.18), encoded by Cecum_out_p_ctg_gfa_seq_fa_len_circular__917476_916109.